2702.171 (emmamglass/bacterialvaginosis_interactions): Riboflavin metabolism
Organism: Gardnerella vaginalis
4 reactions and 3 genes.
The model file names no subsystems; reactions are grouped by the subsystem or pathway that their identifiers have in BiGG, VMH, KEGG or MetaCyc, so a group may be only a fragment of its pathway.
Gene identifiers with a prefix, such as sbr:SY1_23010, appear to be sequence matches in KEGG and can belong to other species.

reaction | equation | compartment | EC | gene rule | PMID
ATP:riboflavin 5'-phosphotransferase | Riboflavin + ATP ⇌ FMN + ADP | cytosol | 2.7.1.26 | sbr:SY1_23010 or gva:HMPREF0424_0288 | -
ATP:FMN adenylyltransferase | ATP + FMN → FAD + PPi | cytosol | 2.7.7.2 | sbr:SY1_23010 or gva:HMPREF0424_0288 | -
5-amino-6-(5-phosphoribitylamino)uracil phosphatase | 5-Amino-6--5-phosphoribitylaminouracil + H2O → 4--1-D-Ribitylamino-5-aminouracil + Phosphate | cytosol | 3.1.3.-, 3.1.3.104 | lbw:C3V36_08805 | -
FAD nucleotidohydrolase | FAD + H2O → FMN + AMP + 2 H+ | cytosol | 3.6.1.18, 3.6.1.9 | - | -